Rectum.out.p_ctg.gfa.seq.fa.len.circular.fa.058 (ParkinsonLab/ChickenGIT_modeling): (S)-lactate fermentation to propanoate, acetate and hydrogen
Organism: an organism or community that the file does not name
4 reactions and 4 genes.

reaction | equation | compartment | EC | gene rule | PMID
Acetyl-CoA:formate C-acetyltransferase | Pyruvate + CoA → Acetyl-CoA + Formate | cytosol | 2.3.1.54 | Rectum_out_p_ctg_gfa_seq_fa_len_circular_1410267_1412492 | -
acetyl-CoA:phosphate acetyltransferase | Phosphate + Acetyl-CoA ⇌ CoA + Acetylphosphate | cytosol | 2.3.1.8 | Rectum_out_p_ctg_gfa_seq_fa_len_circular_687720_688715 | -
ATP:acetate phosphotransferase | ATP + Acetate ⇌ ADP + Acetylphosphate | cytosol | 2.7.2.1 | Rectum_out_p_ctg_gfa_seq_fa_len_circular_688730_689917 or Rectum_out_p_ctg_gfa_seq_fa_len_circular_690067_691245 | -
propanoyl-CoA:formate C-propanoyltransferase | CoA + 2-Oxobutyrate → Formate + Propionyl-CoA | cytosol | 2.3.1.54 | Rectum_out_p_ctg_gfa_seq_fa_len_circular_1410267_1412492 | -